# 2-Oxocarboxylic acid metabolism - Bifidobacterium animalis subsp. lactis BLC1
KEGG pathway bbc01210
Organism: Bifidobacterium animalis subsp. lactis BLC1 (Prokaryotes > Bacteria > Actinomycetota > Bifidobacterium)
Derived from the reference map by orthology, which does not show that the pathway is active here.
Class: Pathway map

2-Oxocarboxylic acids, also called 2-oxo acids and alpha-keto acids, are the most elementary set of metabolites that includes pyruvate (2-oxopropanoate), 2-oxobutanoate, oxaloacetate (2-oxosuccinate) and 2-oxoglutarate. This diagram illustrates the architecture of chain extension and modification reaction modules for 2-oxocarboxylic acids. The chain extension module RM001 is a tricarboxylic pathway where acetyl-CoA derived carbon is used to extend the chain length by one. The chain modification modules RM002 (including RM032) and RM033, together with a reductive amination step (RC00006 or RC00036), generate basic and branched-chain amino acids, respectively. The modification module RM030 is used in the biosynthesis of glucosinolates, a class of plant secondary metabolites, for conversion to oxime followed by addition of thio-glucose moiety. Furthermore, the chain extension from 2-oxoadipate to 2-oxosuberate is followed by coenzyme B biosynthesis in methonogenic archaea.

Valine/isoleucine biosynthesis, pyruvate => valine / 2-oxobutanoate => isoleucine (module M00019, complete in this genome):
Step 1: Pyruvate => (S)-2-Acetolactate. (S)-2-Acetolactate + CO2 <=> 2 Pyruvate (R00226, EC 2.2.1.6). Catalysed by acetolactate synthase I/II/III large subunit: BLC1_0266; acetolactate synthase I/III small subunit: BLC1_0265.
Step 2: (S)-2-Acetolactate <=> 3-Hydroxy-3-methyl-2-oxobutanoic acid (R05071, EC 1.1.1.86). Catalysed by ketol-acid reductoisomerase: BLC1_0139.
Step 3: 3-Hydroxy-3-methyl-2-oxobutanoic acid => (R)-2,3-Dihydroxy-3-methylbutanoate. (R)-2,3-Dihydroxy-3-methylbutanoate + NADP+ <=> 3-Hydroxy-3-methyl-2-oxobutanoic acid + NADPH + H+ (R04440, EC 1.1.1.86). Catalysed by ketol-acid reductoisomerase: BLC1_0139.
  Alternative to steps 2-3: (S)-2-Acetolactate => (R)-2,3-Dihydroxy-3-methylbutanoate. (R)-2,3-Dihydroxy-3-methylbutanoate + NADP+ <=> (S)-2-Acetolactate + NADPH + H+ (R04439, EC 1.1.1.86). Catalysed by ketol-acid reductoisomerase: BLC1_0139.
Step 4: (R)-2,3-Dihydroxy-3-methylbutanoate => 3-Methyl-2-oxobutanoic acid. (R)-2,3-Dihydroxy-3-methylbutanoate <=> 3-Methyl-2-oxobutanoic acid + H2O (R04441, EC 4.2.1.9). Catalysed by dihydroxy-acid dehydratase: BLC1_0602.
Step 5: 3-Methyl-2-oxobutanoic acid <=> L-Valine. L-Valine + 2-Oxoglutarate <=> 3-Methyl-2-oxobutanoic acid + L-Glutamate (R01214, EC 2.6.1.42). Catalysed by branched-chain amino acid aminotransferase: BLC1_0857.
Step 6: New starting compound: 2-Oxobutanoate => (S)-2-Aceto-2-hydroxybutanoate. Pyruvate + 2-Oxobutanoate <=> (S)-2-Aceto-2-hydroxybutanoate + CO2 (R08648, EC 2.2.1.6). Catalysed by acetolactate synthase I/II/III large subunit: BLC1_0266; acetolactate synthase I/III small subunit: BLC1_0265.
Step 7: (S)-2-Aceto-2-hydroxybutanoate <=> (R)-3-Hydroxy-3-methyl-2-oxopentanoate (R05069, EC 1.1.1.86). Catalysed by ketol-acid reductoisomerase: BLC1_0139.
Step 8: (R)-3-Hydroxy-3-methyl-2-oxopentanoate => (R)-2,3-Dihydroxy-3-methylpentanoate. (R)-2,3-Dihydroxy-3-methylpentanoate + NADP+ <=> (R)-3-Hydroxy-3-methyl-2-oxopentanoate + NADPH + H+ (R05068, EC 1.1.1.86). Catalysed by ketol-acid reductoisomerase: BLC1_0139.
Step 9: (R)-2,3-Dihydroxy-3-methylpentanoate => (S)-3-Methyl-2-oxopentanoic acid. (R)-2,3-Dihydroxy-3-methylpentanoate <=> (S)-3-Methyl-2-oxopentanoic acid + H2O (R05070, EC 4.2.1.9). Catalysed by dihydroxy-acid dehydratase: BLC1_0602.
Step 10: (S)-3-Methyl-2-oxopentanoic acid <=> L-Isoleucine. L-Isoleucine + 2-Oxoglutarate <=> (S)-3-Methyl-2-oxopentanoic acid + L-Glutamate (R02199, EC 2.6.1.42). Catalysed by branched-chain amino acid aminotransferase: BLC1_0857.

Citrate cycle, first carbon oxidation, oxaloacetate => 2-oxoglutarate (module M00010, complete in this genome):
Step 1: Oxaloacetate + Acetyl-CoA => Citrate. Citrate + CoA <=> Acetyl-CoA + H2O + Oxaloacetate (R00351, EC 2.3.3.1). Catalysed by citrate synthase: BLC1_0514.
Step 2: Citrate => Isocitrate. Citrate <=> cis-Aconitate + H2O (R01325, EC 4.2.1.3). Catalysed by aconitate hydratase: BLC1_1094. Then: Isocitrate <=> cis-Aconitate + H2O (R01900, EC 4.2.1.3). Catalysed by aconitate hydratase: BLC1_1094. Alternatively: Citrate <=> Isocitrate (R01324, EC 4.2.1.3). Catalysed by aconitate hydratase: BLC1_1094.
Step 3: Isocitrate => 2-Oxoglutarate. Isocitrate + NADP+ <=> Oxalosuccinate + NADPH + H+ (R01899, EC 1.1.1.42). Catalysed by isocitrate dehydrogenase: BLC1_0733. Then: Oxalosuccinate <=> 2-Oxoglutarate + CO2 (R00268, EC 1.1.1.42). Catalysed by isocitrate dehydrogenase: BLC1_0733. Alternatively: Isocitrate + NADP+ <=> 2-Oxoglutarate + CO2 + NADPH + H+ (R00267, EC 1.1.1.42). Catalysed by isocitrate dehydrogenase: BLC1_0733.

Ornithine biosynthesis, glutamate => ornithine (module M00028, complete in this genome):
Step 1: L-Glutamate => N-Acetyl-L-glutamate. Acetyl-CoA + L-Glutamate <=> CoA + N-Acetyl-L-glutamate (R00259, EC 2.3.1.1). Catalysed by glutamate N-acetyltransferase / amino-acid N-acetyltransferase: BLC1_0690; N-acetylglutamate synthase: BLC1_0833.
Step 2: N-Acetyl-L-glutamate => N-Acetyl-L-glutamate 5-phosphate. ATP + N-Acetyl-L-glutamate <=> ADP + N-Acetyl-L-glutamate 5-phosphate (R02649, EC 2.7.2.8). Catalysed by acetylglutamate kinase: BLC1_0691.
Step 3: N-Acetyl-L-glutamate 5-phosphate => N-Acetyl-L-glutamate 5-semialdehyde. N-Acetyl-L-glutamate 5-semialdehyde + Orthophosphate + NADP+ <=> N-Acetyl-L-glutamate 5-phosphate + NADPH + H+ (R03443, EC 1.2.1.38). Catalysed by N-acetyl-gamma-glutamyl-phosphate reductase: BLC1_0689.
Step 4: N-Acetyl-L-glutamate 5-semialdehyde => N-Acetylornithine. N-Acetylornithine + 2-Oxoglutarate <=> N-Acetyl-L-glutamate 5-semialdehyde + L-Glutamate (R02283, EC 2.6.1.11). Catalysed by acetylornithine/N-succinyldiaminopimelate aminotransferase: BLC1_0692.
Step 5: N-Acetylornithine => L-Ornithine. N-Acetylornithine + L-Glutamate <=> L-Ornithine + N-Acetyl-L-glutamate (R02282, EC 2.3.1.35). Catalysed by glutamate N-acetyltransferase / amino-acid N-acetyltransferase: BLC1_0690.

Leucine biosynthesis, 2-oxoisovalerate => 2-oxoisocaproate (module M00432, complete in this genome):
Step 1: 3-Methyl-2-oxobutanoic acid + Acetyl-CoA => alpha-Isopropylmalate. alpha-Isopropylmalate + CoA <=> Acetyl-CoA + 3-Methyl-2-oxobutanoic acid + H2O (R01213, EC 2.3.3.13). Catalysed by 2-isopropylmalate synthase: BLC1_0208.
Step 2: alpha-Isopropylmalate => (2R,3S)-3-Isopropylmalate. alpha-Isopropylmalate <=> 2-Isopropylmaleate + H2O (R03968, EC 4.2.1.33). Catalysed by 3-isopropylmalate/(R)-2-methylmalate dehydratase large subunit: BLC1_0231; 3-isopropylmalate/(R)-2-methylmalate dehydratase small subunit: BLC1_0232. Then: (2R,3S)-3-Isopropylmalate <=> 2-Isopropylmaleate + H2O (R04001, EC 4.2.1.33). Catalysed by 3-isopropylmalate/(R)-2-methylmalate dehydratase large subunit: BLC1_0231; 3-isopropylmalate/(R)-2-methylmalate dehydratase small subunit: BLC1_0232.
Step 3: (2R,3S)-3-Isopropylmalate => 4-Methyl-2-oxopentanoate. (2R,3S)-3-Isopropylmalate + NAD+ <=> (2S)-2-Isopropyl-3-oxosuccinate + NADH + H+ (R04426, EC 1.1.1.85). Catalysed by 3-isopropylmalate dehydrogenase: BLC1_1319. Then: 4-Methyl-2-oxopentanoate + CO2 <=> (2S)-2-Isopropyl-3-oxosuccinate (R01652). Non-enzymatic.

Isoleucine biosynthesis, pyruvate => 2-oxobutanoate (module M00535, partly present):
Step 1: Pyruvate => (R)-2-Methylmalate. Reaction R07399. No gene is listed for this step.
Step 2: (R)-2-Methylmalate => 2-Methylmaleate. (R)-2-Methylmalate <=> 2-Methylmaleate + H2O (R03896, EC 4.2.1.35). Catalysed by 3-isopropylmalate/(R)-2-methylmalate dehydratase large subunit: BLC1_0231; 3-isopropylmalate/(R)-2-methylmalate dehydratase small subunit: BLC1_0232.
Step 3: 2-Methylmaleate => D-erythro-3-Methylmalate. 2-Methylmaleate + H2O <=> D-erythro-3-Methylmalate (R03898, EC 4.2.1.35). Catalysed by 3-isopropylmalate/(R)-2-methylmalate dehydratase large subunit: BLC1_0231; 3-isopropylmalate/(R)-2-methylmalate dehydratase small subunit: BLC1_0232.
Step 4: D-erythro-3-Methylmalate => 2-Oxobutanoate. 2-Oxobutanoate + CO2 + NADH + H+ <=> D-erythro-3-Methylmalate + NAD+ (R00994, EC 1.1.1.85). Catalysed by 3-isopropylmalate dehydrogenase: BLC1_1319.

Further reactions:
  L-Aspartate => 4-Phospho-L-aspartate. ATP + L-Aspartate <=> ADP + 4-Phospho-L-aspartate (R00480, EC 2.7.2.4). Catalysed by aspartate kinase: BLC1_0204.
  4-Phospho-L-aspartate => L-Aspartate 4-semialdehyde. L-Aspartate 4-semialdehyde + Orthophosphate + NADP+ <=> 4-Phospho-L-aspartate + NADPH + H+ (R02291, EC 1.2.1.11). Catalysed by aspartate-semialdehyde dehydrogenase: BLC1_0206.
  2-Oxoglutarate <=> L-Glutamate. L-Alanine + 2-Oxoglutarate <=> Pyruvate + L-Glutamate (R00258, EC 2.6.1.2). Catalysed by alanine-synthesizing transaminase: BLC1_0806.
  Links 2-Oxoglutarate + L-Phenylalanine and L-Glutamate + Phenylpyruvate. L-Phenylalanine + 2-Oxoglutarate <=> Phenylpyruvate + L-Glutamate (R00694, EC 2.6.1.1). Catalysed by aspartate aminotransferase: BLC1_0294; aspartate aminotransferase: BLC1_0246.
  Links 2-Oxoglutarate + L-Tyrosine and L-Glutamate + 3-(4-Hydroxyphenyl)pyruvate. L-Tyrosine + 2-Oxoglutarate <=> 3-(4-Hydroxyphenyl)pyruvate + L-Glutamate (R00734, EC 2.6.1.1). Catalysed by aspartate aminotransferase: BLC1_0294; aspartate aminotransferase: BLC1_0246.
  2-Oxoglutarate => Succinyl-CoA. 2-Oxoglutarate + CoA + NAD+ <=> Succinyl-CoA + CO2 + NADH + H+ (R08549, EC 1.2.1.105). Catalysed by dihydrolipoyl dehydrogenase: BLC1_0673.
  2-Oxoadipate => Glutaryl-CoA. 2-Oxoadipate + CoA + NAD+ <=> Glutaryl-CoA + CO2 + NADH + H+ (R01933, EC 1.2.1.-). Catalysed by dihydrolipoyl dehydrogenase: BLC1_0673.
  Pyruvate => Acetyl-CoA. Pyruvate + CoA + NAD+ <=> Acetyl-CoA + CO2 + NADH + H+ (R00209, EC 1.2.1.104). Catalysed by dihydrolipoyl dehydrogenase: BLC1_0673.
  3-Methyl-2-oxobutanoic acid => 2-Methylpropanoyl-CoA. 3-Methyl-2-oxobutanoic acid + CoA + NAD+ <=> 2-Methylpropanoyl-CoA + CO2 + NADH + H+ (R01210, EC 1.2.1.25). Catalysed by dihydrolipoyl dehydrogenase: BLC1_0673.
  2-Oxobutanoate <=> (S)-2-Aminobutanoate. (S)-2-Aminobutanoate + 2-Oxoglutarate <=> 2-Oxobutanoate + L-Glutamate (R10991, EC 2.6.1.42). Catalysed by branched-chain amino acid aminotransferase: BLC1_0857.
  (S)-3-Methyl-2-oxopentanoic acid => (S)-2-Methylbutanoyl-CoA. (S)-3-Methyl-2-oxopentanoic acid + CoA + NAD+ <=> (S)-2-Methylbutanoyl-CoA + CO2 + NADH + H+ (R03171, EC 1.2.1.25). Catalysed by dihydrolipoyl dehydrogenase: BLC1_0673.
  Oxaloacetate <=> L-Aspartate. L-Aspartate + 2-Oxoglutarate <=> Oxaloacetate + L-Glutamate (R00355, EC 2.6.1.1). Catalysed by aspartate aminotransferase: BLC1_0294; aspartate aminotransferase: BLC1_0246.
  alpha-Isopropylmalate => (2R,3S)-3-Isopropylmalate. (2R,3S)-3-Isopropylmalate <=> alpha-Isopropylmalate (R10170, EC 4.2.1.33). Catalysed by 3-isopropylmalate/(R)-2-methylmalate dehydratase large subunit: BLC1_0231; 3-isopropylmalate/(R)-2-methylmalate dehydratase small subunit: BLC1_0232.
  (2R,3S)-3-Isopropylmalate => 4-Methyl-2-oxopentanoate. (2R,3S)-3-Isopropylmalate + NAD+ <=> 4-Methyl-2-oxopentanoate + CO2 + NADH + H+ (R10052, EC 1.1.1.85). Catalysed by 3-isopropylmalate dehydrogenase: BLC1_1319.
  4-Methyl-2-oxopentanoate <=> L-Leucine. L-Leucine + 2-Oxoglutarate <=> 4-Methyl-2-oxopentanoate + L-Glutamate (R01090, EC 2.6.1.42). Catalysed by branched-chain amino acid aminotransferase: BLC1_0857.
  4-Methyl-2-oxopentanoate => 3-Methylbutanoyl-CoA. 4-Methyl-2-oxopentanoate + CoA + NAD+ <=> 3-Methylbutanoyl-CoA + CO2 + NADH + H+ (R01651, EC 1.2.1.25). Catalysed by dihydrolipoyl dehydrogenase: BLC1_0673.
  2-(2'-Methylthio)ethylmalic acid <=> 3-(2'-Methylthio)ethylmalic acid (R08620, EC 4.2.1.170). Catalysed by 3-isopropylmalate/(R)-2-methylmalate dehydratase large subunit: BLC1_0231.
  Links 2-Oxo-5-methylthiopentanoic acid and Homomethionine. 2-Oxo-5-methylthiopentanoic acid + L-Amino acid <=> Homomethionine + 2-Oxo acid (R08622, EC 2.6.1.-). Catalysed by branched-chain amino acid aminotransferase: BLC1_0857.
  2-(3'-Methylthio)propylmalic acid <=> 3-(3'-Methylthio)propylmalic acid (R08624, EC 4.2.1.170). Catalysed by 3-isopropylmalate/(R)-2-methylmalate dehydratase large subunit: BLC1_0231.
  Links 2-Oxo-6-methylthiohexanoic acid and Dihomomethionine. 2-Oxo-6-methylthiohexanoic acid + L-Amino acid <=> Dihomomethionine + 2-Oxo acid (R08626, EC 2.6.1.-). Catalysed by branched-chain amino acid aminotransferase: BLC1_0857.
  2-(4'-Methylthio)butylmalic acid <=> 3-(4'-Methylthio)butylmalic acid (R08628, EC 4.2.1.170). Catalysed by 3-isopropylmalate/(R)-2-methylmalate dehydratase large subunit: BLC1_0231.
  2-(5'-Methylthio)pentylmalic acid <=> 3-(5'-Methylthio)pentylmalic acid (R08634, EC 4.2.1.170). Catalysed by 3-isopropylmalate/(R)-2-methylmalate dehydratase large subunit: BLC1_0231.
  2-(6'-Methylthio)hexylmalic acid <=> 3-(6'-Methylthio)hexylmalic acid (R08641, EC 4.2.1.170). Catalysed by 3-isopropylmalate/(R)-2-methylmalate dehydratase large subunit: BLC1_0231.
  2-(7'-Methylthio)heptylmalic acid <=> 3-(7'-Methylthio)heptylmalic acid (R08645, EC 4.2.1.170). Catalysed by 3-isopropylmalate/(R)-2-methylmalate dehydratase large subunit: BLC1_0231.

Modules complete in this genome:
  Valine/isoleucine biosynthesis, pyruvate => valine / 2-oxobutanoate => isoleucine (M00019)
  Ornithine biosynthesis, glutamate => ornithine (M00028)
  Citrate cycle, first carbon oxidation, oxaloacetate => 2-oxoglutarate (M00010)
  Leucine biosynthesis, 2-oxoisovalerate => 2-oxoisocaproate (M00432)
